Toluene degradation in Shewanella sediminis (strain HAW-EB3)
Subsystem of Path2Models BMID000000140205, a genome-scale metabolic model of Shewanella sediminis (strain HAW-EB3). It holds 5 reactions and 9 genes.
The model assigns no subsystems; reactions are grouped by the KEGG pathway of their KEGG reaction, so a group may be only a fragment of its pathway. Arrows are two-way because the pipeline did not curate directions.

1. dienelactone hydrolase, EC 3.1.1.45
   H2O + 3-Chloro-2-methyldienelactone ⇌ H(+) + 3-chloro-2-methyl-maleylacetate  (intracellular)
   Genes: Ssed_0826

2. dienelactone hydrolase, EC 3.1.1.-, 3.1.1.45
   H2O + 2-chloro-5-methyl-dienelactone ⇌ H(+) + 2-chloro-5-methyl-maleylacetate  (intracellular)
   Genes: Ssed_0826

3. Toluene,NADPH:oxogen oxidoreductase (3-hydroxylating), EC 1.14.13.-
   H2O + 3-phenylphenol + NADP(+) ⇌ H(+) + dioxygen + NADPH + toluene  (intracellular)
   Genes: Ssed_1854

4. R09226, EC 3.1.1.-, 3.1.1.24
   H2O + 4-methyl-3-oxoadipate-enol-lactone ⇌ H(+) + 4-methyl-3-oxoadipate  (intracellular)
   Genes: MetaCyc_GH7Q_3662_MONOMER

5. R05599, EC 4.2.1.-
   H2O + (E)-2-benzylidenesuccinyl-CoA(5-) ⇌ 2-carboxymethyl-3-hydroxyphenylpropionyl-CoA  (intracellular)
   Genes: MetaCyc_GH7Q_645_MONOMER or MetaCyc_GH7Q_791_MONOMER or MetaCyc_GH7Q_1499_MONOMER or MetaCyc_GH7Q_1519_MONOMER or MetaCyc_GH7Q_1520_MONOMER or MetaCyc_GH7Q_3749_MONOMER